Organism: Bos taurus
Category: Metabolite Pathway / Metabolic
Propagated by homology from SMP0017536

Description
A triglyceride (TG, triacylglycerol, TAG, or triacylglyceride) is an ester derived from glycerol and three fatty acids. Triglycerides are the main constituents of body fat in humans and other animals, as well as vegetable fat. They are also present in the blood to enable the bidirectional transference of adipose fat and blood glucose from the liver, and are a major component of human skin oils. (Wikipedia) De novo biosynthesis of triglycerides is also known as the phosphatidic acid pathway, and it is mainly associated with the liver and adipose tissue. All membrane-localized enzymes are coloured dark green in the image. First, dihydroxyacetone phosphate (or glycerone phosphate) from glycolysis is used by the cytosolic enzyme glycerol-3-phosphate dehydrogenase [NAD(+)] to synthesize sn-glycerol 3-phosphate. Second, the mitochondrial outer membrane enzyme glycerol-3-phosphate acyltransferase esterifies an acyl-group to the sn-1 position of sn-glycerol 3-phosphate to form 1-acyl-sn-glycerol 3-phosphate (lysophosphatidic acid or LPA). The next three steps are localized to the endoplasmic reticulum membrane. The enzyme 1-acyl-sn-glycerol-3-phosphate acyltransferase converts LPA into phosphatidic acid (1,2-diacyl-sn-glycerol 3-phosphate) by esterifying an acyl-group to the sn-2 position of the glycerol backbone. Next, magnesium-dependent phosphatidate phosphatase catalyzes the conversion of phosphatidic acid into diacylglycerol. Last, the enzyme diacylglycerol O-acyltransferase synthesizes triacylglycerol from diacylglycerol and a fatty acyl-CoA.

Proteins
Glycerol-3-phosphate dehydrogenase [NAD(+)], cytoplasmic (GPD1, Q5EA88)

Metabolites
Coenzyme A; DG(15:0/20:5(5Z,8Z,11Z,14Z,17Z)/0:0); Dihydroxyacetone phosphate; Eicosapentaenoyl-CoA; Glycerol 3-phosphate; Hydrogen Ion; LysoPA(15:0/0:0); NAD; NADH; PA(15:0/20:5(5Z,8Z,11Z,14Z,17Z)); Pentadecanoyl-CoA; Phosphate; TG(15:0/20:5(5Z,8Z,11Z,14Z,17Z)/15:0); Water

Reactions among these elements
1. Dihydroxyacetone phosphate + NADH => Glycerol 3-phosphate + NAD; catalyst: Glycerol-3-phosphate dehydrogenase [NAD(+)], cytoplasmic (GPD1)
2. Pentadecanoyl-CoA + Glycerol 3-phosphate => Coenzyme A + LysoPA(15:0/0:0); catalyst: Glycerol-3-phosphate acyltransferase (GNPAT), glycerol-3-phosphate acyltransferase
3. LysoPA(15:0/0:0) + Eicosapentaenoyl-CoA => Coenzyme A + PA(15:0/20:5(5Z,8Z,11Z,14Z,17Z)); catalyst: 1-Acyl-sn-glycerol-3-phosphate acyltransferase (AGPAT1)
4. PA(15:0/20:5(5Z,8Z,11Z,14Z,17Z)) + Water => DG(15:0/20:5(5Z,8Z,11Z,14Z,17Z)/0:0) + Phosphate; catalyst: Phosphatidate phosphatase
5. DG(15:0/20:5(5Z,8Z,11Z,14Z,17Z)/0:0) + Pentadecanoyl-CoA => TG(15:0/20:5(5Z,8Z,11Z,14Z,17Z)/15:0) + Coenzyme A; catalyst: Diacylglycerol O-acyltransferase

References
PMID 16305752, PMID 16276094, PMID 11860120, PMID 19393038, PMID 11827942, PMID 12077321

Pathway: De Novo Triacylglycerol Biosynthesis TG(15:0/20:5(5Z,8Z,11Z,14Z,17Z)/15:0) (SMP0151730)